Alanine and Aspartate Metabolism in an organism or community that the file does not name
Subsystem of ModelinRefCondition_sqdg161_c (bgoli/cbmpy-dev), a genome-scale metabolic model of an organism or community that the file does not name. It holds 6 reactions.
The model file names no subsystems; reactions are grouped by the subsystem or pathway that their identifiers have in BiGG, VMH, KEGG or MetaCyc, so a group may be only a fragment of its pathway.

1. alanine racemase (ALAR), EC 5.1.1.1
   L-Alanine ⇌ D-Alanine  (cytosol)

2. aspartate-semialdehyde dehydrogenase, irreversible (ASADi)
   H+ + NADPH + 4-Phospho-L-aspartate → NADP+ + Phosphate + L-Aspartate 4-semialdehyde  (cytosol)

3. L-asparaginase (ASNN), EC 3.5.1.1, 3.5.1.38, 3.5.5.4
   H2O + L-Asparagine → L-Aspartate + Ammonium  (cytosol)

4. aspartate transaminase (ASPTA), EC 2.6.1.1
   2-Oxoglutarate + L-Aspartate ⇌ L-Glutamate + Oxaloacetate  (cytosol)

5. L-aspartate oxidase (ASPO1), EC 1.4.3.16, 1.4.3.2
   L-Aspartate + H2O + O2 → Ammonium + Oxaloacetate + Hydrogen peroxide  (cytosol)

6. asparagine synthase (glutamine-hydrolysing) (ASNS1), EC 6.3.5.4
   ATP + H2O + L-Glutamine + L-Aspartate → H+ + Diphosphate + L-Glutamate + AMP + L-Asparagine  (cytosol)